One subsystem of AGORA2 Salmonella enterica subsp enterica serovar Montevideo str CT 02035327, a genome-scale metabolic model of Salmonella enterica subsp enterica serovar Montevideo str CT 02035327, version 2.01: 10 reactions and 10 genes.

1. (S)-3-Hydroxybutanoyl-coa[c] 3-epimerase, EC 5.1.2.3
   (S)-3-hydroxybutanoyl-CoA(4-) <-> (R)-3-hydroxybutanoyl-CoA(4-)  (cytosol)
   Genes: SEEM5327_RS27985 or SEEM5327_RS31200

2. (R)-3-Hydroxybutanoate:NAD+ oxidoreductase, EC 1.1.1.30
   (R)-3-hydroxybutyrate + Nicotinamide adenine dinucleotide <-> Acetoacetate + proton + Nicotinamide adenine dinucleotide - reduced  (cytosol)
   Genes: SEEM5327_RS44885

3. Acetyl-CoA:acetoacetyl-CoA transferase, reversible, EC 2.8.3.8
   Acetoacetyl-CoA + Acetate <-> Acetoacetate + Acetyl-CoA  (cytosol)
   Genes: SEEM5327_RS42860 and SEEM5327_RS42860

4. acetyl-CoA: 4-hydroxybutanoate CoA transferase, EC 2.8.3.-
   4-Hydroxybutanoate + Acetyl-CoA <-> 4-Hydroxybutyryl-CoA + Acetate  (cytosol)
   Genes: SEEM5327_RS41125

5. Acetyl-CoA:butyrate-CoA transferase, reversible, EC 2.8.3.8
   Acetate + Butanoyl-CoA <-> Acetyl-CoA + Butyrate  (cytosol)
   Genes: SEEM5327_RS42860 and SEEM5327_RS42860

6. glutaryl-CoA dehydrogenase, EC 1.3.8.6
   Flavin adenine dinucleotide oxidized + glutaryl-CoA(5-) + proton -> crotonoyl-CoA(4-) + Carbon dioxide + Flavin adenine dinucleotide reduced  (cytosol)

7. acyl-CoA dehydrogenase (butanoyl-CoA), EC 1.3.8.1
   crotonoyl-CoA(4-) + proton + Nicotinamide adenine dinucleotide - reduced <-> Butanoyl-CoA + Nicotinamide adenine dinucleotide  (cytosol)
   Genes: SEEM5327_RS32450

8. Hydroxymethylglutaryl-CoA lyase, EC 4.1.3.4
   Hydroxymethylglutaryl-CoA -> Acetoacetate + Acetyl-CoA  (cytosol)
   Genes: SEEM5327_RS41115

9. succinate-semialdehyde dehydrogenase (NAD), reversible, EC 1.2.1.16, 1.2.1.24
   Water + Nicotinamide adenine dinucleotide + Succinic semialdehyde <-> 2 proton + Nicotinamide adenine dinucleotide - reduced + Succinate  (cytosol)
   Genes: SEEM5327_RS34580 or SEEM5327_RS26310

10. succinate-semialdehyde dehydrogenase (NADP), reversible, EC 1.2.1.16
   Water + Nicotinamide adenine dinucleotide phosphate + Succinic semialdehyde <-> 2 proton + Nicotinamide adenine dinucleotide phosphate - reduced + Succinate  (cytosol)
   Genes: SEEM5327_RS43845

Genes: SEEM5327_RS27985, SEEM5327_RS31200, SEEM5327_RS42860, SEEM5327_RS41125, SEEM5327_RS32450, SEEM5327_RS44885, SEEM5327_RS41115, SEEM5327_RS34580, SEEM5327_RS26310, SEEM5327_RS43845

Subsystem: Butanoate metabolism